One subsystem of KBase model GCF_000147835.2, a genome-scale metabolic model of Sphingobium chlorophenolicum L-1: 11 reactions and 9 genes.
The model file names no subsystems; reactions are grouped by the subsystem or pathway that their identifiers have in BiGG, VMH, KEGG or MetaCyc, so a group may be only a fragment of its pathway.

reaction | equation | compartment | EC | gene rule | PMID
CoA:apo-[acyl-carrier-protein] pantetheinephosphotransferase | CoA + apo-ACP <=> Adenosine 3-5-bisphosphate + ACP | cytosol | 2.7.8.-, 2.7.8.7 | SPHCH_RS12315 | -
ATP:pantothenate 4'-phosphotransferase | ATP + PAN <=> ADP + H+ + 4-phosphopantothenate | cytosol | 2.7.1.33 | SPHCH_RS05895 | -
(R)-4'-Phosphopantothenate:L-cysteine ligase | CTP + L-Cysteine + 4-phosphopantothenate => PPi + CMP + 2 H+ + (R)-4'-Phosphopantothenoyl-L-cysteine | cytosol | 6.3.2.5 | SPHCH_RS08040 | -
N-[(R)-4'-Phosphopantothenoyl]-L-cysteine carboxy-lyase | H+ + (R)-4'-Phosphopantothenoyl-L-cysteine => CO2 + Phosphopantetheine | cytosol | 4.1.1.36 | SPHCH_RS08040 | -
ATP:pantetheine-4'-phosphate adenylyltransferase | ATP + Phosphopantetheine <=> PPi + Dephospho-CoA | cytosol | 2.7.7.3 | SPHCH_RS06600 | -
ATP:dephospho-CoA 3'-phosphotransferase | ATP + Dephospho-CoA => ADP + CoA + H+ | cytosol | 2.7.1.24 | SPHCH_RS11185 | -
(R)-4'-Phosphopantothenate:L-cysteine ligase | ATP + L-Cysteine + 4-phosphopantothenate => PPi + AMP + 2 H+ + (R)-4'-Phosphopantothenoyl-L-cysteine | cytosol | 6.3.2.5, 6.3.2.51 | SPHCH_RS08040 | -
(R)-Pantoate:NADP+ 2-oxidoreductase | NADP + Pantoate <=> NADPH + H+ + 2-Dehydropantoate | cytosol | 1.1.1.169 | SPHCH_RS02805 or SPHCH_RS03430 | -
5,10-Methylenetetrahydrofolate:3-methyl-2-oxobutanoate hydroxymethyltransferase | H2O + 3-Methyl-2-oxobutanoate + 5-10-Methylenetetrahydrofolate <=> Tetrahydrofolate + 2-Dehydropantoate | cytosol | 2.1.2.11 | SPHCH_RS00290 | -
2,3-Dihydroxy-3-methylbutanoate:NADP+ oxidoreductase (isomerizing) | NADPH + H+ + ALCTT <=> NADP + 2,3-Dihydroxy-isovalerate | cytosol | 1.1.1.86 | SPHCH_RS02805 | -
2,3-Dihydroxy-3-methylbutanoate hydro-lyase | 2,3-Dihydroxy-isovalerate => H2O + 3-Methyl-2-oxobutanoate | cytosol | 4.2.1.9 | SPHCH_RS14660 | -

Genes: SPHCH_RS08040, SPHCH_RS14660, SPHCH_RS11185, SPHCH_RS06600, SPHCH_RS12315, SPHCH_RS05895, SPHCH_RS02805, SPHCH_RS03430, SPHCH_RS00290

Subsystem: Pantothenate and CoA biosynthesis